Escherichia coli SE11 (cgj-tang/MAMBO_MCMC_run): Purine catabolism
Organism: Escherichia coli SE11
4 reactions and 8 genes.
The model file names no subsystems; reactions are grouped by the subsystem or pathway that their identifiers have in BiGG, VMH, KEGG or MetaCyc, so a group may be only a fragment of its pathway.

reaction | equation | compartment | EC | gene rule | PMID
5AIZCDC: 5aizc decarboxylase | 5-amino-1-(5-phospho-D-ribosyl)imidazole-4-carboxylate + H+ => 5-amino-1-(5-phospho-D-ribosyl)imidazole + CO2 | cytosol | 4.1.1.21 | 6666666.59080.peg.683 or 6666666.59080.peg.684 | -
URDGLYAH: Ureidoglycine aminohydrolase | H2O + Ureidoglycine <=> Ammonium + (-)-Ureidoglycolate | cytosol | 3.5.3.26 | 6666666.59080.peg.677 | -
URDGLYCR: (S)-urdglyc[c]:nad[c]P+ oxidoreductase | NADP+ + (-)-Ureidoglycolate <=> H+ + NADPH + Oxalureate | cytosol | 1.1.1.154 | 6666666.59080.peg.678 | -
r0502: xanthine:NAD+ oxidoreductase Purine metabolism EC:1.17.1.4 | H2O + NAD+ + Xanthine => H+ + NADH + Urate | cytosol | 1.17.1.4 | (6666666.59080.peg.3344 and 6666666.59080.peg.3343 and 6666666.59080.peg.3345) or 6666666.59080.peg.436 | -

Genes: 6666666.59080.peg.683, 6666666.59080.peg.684, 6666666.59080.peg.677, 6666666.59080.peg.678, 6666666.59080.peg.3344, 6666666.59080.peg.3343, 6666666.59080.peg.3345, 6666666.59080.peg.436